One subsystem of SRR9275386.asm1 (Gibbons-Lab/2021_microbiome_course_data), a genome-scale metabolic model of an organism or community that the file does not name: 17 reactions and 11 genes.
The model file names no subsystems; reactions are grouped by the subsystem or pathway that their identifiers have in BiGG, VMH, KEGG or MetaCyc, so a group may be only a fragment of its pathway.

reaction | equation | compartment | EC | gene rule | PMID
Tetrahydrodipicolinate acetyltransferase | Acetyl-CoA + H2O + 2,3,4,5-Tetrahydrodipicolinate <=> N Acetyl L 2 amino 6 oxopimelate + Coenzyme A | cytosol | 2.3.1.-, 2.3.1.89 | - | -
Acetyl L L diaminopimelate aminotransferase | N Acetyl L 2 amino 6 oxopimelate + L-Glutamate => N6 Acetyl LL 2 6 diaminopimelate + 2-Oxoglutarate | cytosol | - | k141_62_1 | -
N6 acetyl LL 2 6 diaminoheptanedioate amidohydrolase | N6 Acetyl LL 2 6 diaminopimelate + H2O <=> LL-2,6-Diaminoheptanedioate + Acetate | cytosol | - | - | -
Histidinol phosphate transaminase | L-Glutamate + 3-(Imidazol-4-yl)-2-oxopropyl phosphate <=> 2-Oxoglutarate + L-Histidinol phosphate | cytosol | 2.6.1.9 | k141_141_65 | -
Ornithine transaminase | 2-Oxoglutarate + L Ornithine => L-Glutamate 5-semialdehyde + L-Glutamate | cytosol | 2.6.1.13 | k141_104_54 | -
Ornithine transacetylase | N2-Acetyl-L-ornithine + L-Glutamate <=> N-Acetyl-L-glutamate + L Ornithine | cytosol | 2.3.1.35 | - | -
Dihydroxy acid dehydratase  2 3 dihydroxy 3 methylpentanoate | (R)-2,3-Dihydroxy-3-methylpentanoate => R 2 Oxo 3 methylpentanoate + H2O | cytosol | - | k141_121_23 | -
Isoleucine dehydrogenase | H2O + L-Isoleucine + Nicotinamide adenine dinucleotide <=> R 2 Oxo 3 methylpentanoate + H+ + Nicotinamide adenine dinucleotide - reduced + Ammonium | cytosol | 1.4.1.20, 1.4.1.9 | - | -
Imidazole glycerol 3 phosphate synthase | L-Glutamine + 5-[(5-phospho-1-deoxyribulos-1-ylamino)methylideneamino]-1-(5-phosphoribosyl)imidazole-4-carboxamide => 5-Amino-1-(5-Phospho-D-ribosyl)imidazole-4-carboxamide + D-erythro-1-(Imidazol-4-yl)glycerol 3-phosphate + L-Glutamate + H+ | cytosol | 2.4.2.-, 4.1.3.- | k141_250_72 or (k141_250_72 and k141_250_74) | -
Imidazoleglycerol phosphate dehydratase | D-erythro-1-(Imidazol-4-yl)glycerol 3-phosphate => H2O + 3-(Imidazol-4-yl)-2-oxopropyl phosphate | cytosol | 4.2.1.19 | k141_141_64 | -
Imidazolonepropionase | 4-Imidazolone-5-propanoate + H2O => N-Formimidoyl-L-glutamate | cytosol | 3.5.2.7 | k141_211_12 | -
L methionine R oxide reductase  trdrd | L methionine R oxide + Reduced thioredoxin => H2O + L-Methionine + Oxidized thioredoxin | cytosol | - | - | -
L methionine S oxide reductase  trdrd | L Methionine S oxide + Reduced thioredoxin => H2O + L-Methionine + Oxidized thioredoxin | cytosol | 1.8.4.13, 1.8.4.14 | - | -
Phosphoribosyl AMP cyclohydrolase | H2O + 1-(5-Phosphoribosyl)-AMP => 1-(5-Phosphoribosyl)-5-[(5-phosphoribosylamino)methylideneamino]imidazole-4-carboxamide | cytosol | 3.5.4.19 | k141_250_71 | -
Sulfinoalanine decarboxylase | L-Cysteate + H+ => CO2 + Taurine | cytosol | 4.1.1.15, 4.1.1.29 | - | -
Tryptophanase  L cysteine | L-Cysteine + H2O => Hydrogen sulfide + Ammonium + Pyruvate | cytosol | 4.4.1.1, 4.4.1.28, 4.4.1.8 | k141_206_10 | -
2 keto 4 methylthiobutyrate transamination | 2-keto-4-methylthiobutyrate + L-Aspartate => L-Methionine + Oxaloacetate | cytosol | - | k141_213_40 | -

Genes: k141_62_1, k141_121_23, k141_141_65, k141_250_72, k141_250_74, k141_141_64, k141_211_12, k141_104_54, k141_250_71, k141_206_10, k141_213_40

Subsystem: Amino acids and related molecules